2702.101 (emmamglass/Gardnerella_Pangenome): Citrate cycle (TCA cycle)
Organism: Gardnerella vaginalis
3 reactions and 4 genes.
The model file names no subsystems; reactions are grouped by the subsystem or pathway that their identifiers have in BiGG, VMH, KEGG or MetaCyc, so a group may be only a fragment of its pathway.
Gene identifiers with a prefix, such as gva:HMPREF0424_0867, appear to be sequence matches in KEGG and can belong to other species.

1. Complex_II (rxn30643_c), EC 1.3.5.1
   Succinate + Q <-> Fumarate + QH2  (cytosol)
   Genes: gva:HMPREF0424_0867 or gva:HMPREF0424_0636

2. Fumarate Hydratase (rxn33856_c), EC 4.2.1.2
   L-Malate <-> H2O + Fumarate  (cytosol)
   Genes: ccv:CCV52592_0433

3. Malate Dehydrogenase (Nad) (rxn34245_c), EC 1.1.1.299, 1.1.1.37
   L-Malate + NAD <-> NADH + Oxaloacetate + H+  (cytosol)
   Genes: gva:HMPREF0424_0584